filtered-Reactions.tbl (DriesClose/Validation-PaRMMoSaHN): L-cysteine biosynthesis IX (Trichomonas vaginalis)
Organism: an organism or community that the file does not name
4 reactions and 4 genes.

reaction | equation | compartment | EC | gene rule | PMID
rxn00649_c0: O3-acetyl-L-serine:hydrogen-sulfide 2-amino-2-carboxyethyltransferase | H2S + O-Acetyl-L-serine => Acetate + L-Cysteine | cytosol | 2.5.1.47 | OCPOBL_12690 or OCPOBL_17440 | -
rxn01101_c0: 3-Phospho-D-glycerate:NAD+ 2-oxidoreductase | NAD + 3-Phosphoglycerate <=> H+ + NADH + 3-Phosphonooxypyruvate | cytosol | 1.1.1.95 | OCPOBL_23775 | -
rxn02914_c0: 3-Phosphoserine:2-oxoglutarate aminotransferase | 2-Oxoglutarate + phosphoserine <=> L-Glutamate + 3-Phosphonooxypyruvate | cytosol | 2.6.1.52 | OCPOBL_04000 | -
rxn03445_c0: O-Phospho-4-hydroxy-L-threonine:2-oxoglutarate aminotransferase | 2-Oxoglutarate + 4-(Phosphonooxy)-threonine <=> L-Glutamate + 2-Oxo-3-hydroxy-4-phosphobutanoate | cytosol | 2.6.1.52 | OCPOBL_04000 | -

Genes: OCPOBL_12690, OCPOBL_17440, OCPOBL_23775, OCPOBL_04000